1896986.0 (lanl/friendlyNets): Pentose phosphate pathway
Organism: Clostridium sp. CAG:245_30_32
6 reactions and 5 genes.
The model file names no subsystems; reactions are grouped by the subsystem or pathway that their identifiers have in BiGG, VMH, KEGG or MetaCyc, so a group may be only a fragment of its pathway.

1. 2-Deoxy-D-ribose 1-phosphate 1,5-phosphomutase, EC 5.4.2.7
   deoxyribose-1-phosphate ⇌ deoxyribose-5-phosphate  (cytosol)
   Genes: OKZ86046.1

2. D-Ribose 1,5-phosphomutase, EC 5.4.2.2, 5.4.2.7
   Ribose 1-phosphate ⇌ ribose-5-phosphate  (cytosol)
   Genes: OKZ86046.1

3. D-ribose-5-phosphate aldose-ketose-isomerase, EC 5.3.1.6
   ribose-5-phosphate ⇌ D-Ribulose5-phosphate  (cytosol)
   Genes: OKZ88918.1

4. D-Ribulose-5-phosphate 3-epimerase, EC 5.1.3.1
   D-Ribulose5-phosphate ⇌ D-Xylulose5-phosphate  (cytosol)
   Genes: OKZ85759.1

5. Sedoheptulose-7-phosphate:D-glyceraldehyde-3-phosphate glycolaldehyde transferase, EC 2.2.1.1
   Sedoheptulose7-phosphate + Glyceraldehyde3-phosphate ⇌ ribose-5-phosphate + D-Xylulose5-phosphate  (cytosol)
   Genes: OKZ86937.1 or OKZ86936.1

6. sedoheptulose-7-phosphate:D-glyceraldehyde-3-phosphate glyceronetransferase, EC 2.2.1.2
   D-fructose-6-phosphate + D-Erythrose4-phosphate → Glyceraldehyde3-phosphate + Sedoheptulose7-phosphate  (cytosol)